Generated by homology with MetaCyc database (JunGeng/Microbiota-D3), a genome-scale metabolic model of Bifidobacterium adolescentis ATCC 15703: subsystems with one or two reactions (part 2 of 4)

1. glucose-1-phosphate thymidylyltransferase;dTDP-glucose pyrophosphorylase, EC 2.7.7.24
   alpha-D-glucopyranose 1-phosphate + H+ + dTTP -> dTDP-alpha-D-glucose + diphosphate  (system)
   Genes: rfbA
2. dTDP-glucose 4,6-dehydratase;dTDP-D-glucose 4,6-dehydratase;dTDP-glucose-4,6-dehydratase, EC 4.2.1.46
   dTDP-alpha-D-glucose -> dTDP-4-dehydro-6-deoxy-alpha-D-glucopyranose + H2O  (system)
   Genes: rfbB or rfbB
Subsystem: dTDP-D-ravidosamine and dTDP-4-acetyl-D-ravidosamine biosynthesis

1. glucose-1-phosphate thymidylyltransferase;dTDP-glucose pyrophosphorylase, EC 2.7.7.24
   alpha-D-glucopyranose 1-phosphate + H+ + dTTP -> dTDP-alpha-D-glucose + diphosphate  (system)
   Genes: rfbA
2. dTDP-glucose 4,6-dehydratase;dTDP-D-glucose 4,6-dehydratase;dTDP-glucose-4,6-dehydratase, EC 4.2.1.46
   dTDP-alpha-D-glucose -> dTDP-4-dehydro-6-deoxy-alpha-D-glucopyranose + H2O  (system)
   Genes: rfbB or rfbB
Subsystem: dTDP-L-daunosamine biosynthesis

1. glucose-1-phosphate thymidylyltransferase;dTDP-glucose pyrophosphorylase, EC 2.7.7.24
   alpha-D-glucopyranose 1-phosphate + H+ + dTTP -> dTDP-alpha-D-glucose + diphosphate  (system)
   Genes: rfbA
2. dTDP-glucose 4,6-dehydratase;dTDP-D-glucose 4,6-dehydratase;dTDP-glucose-4,6-dehydratase, EC 4.2.1.46
   dTDP-alpha-D-glucose -> dTDP-4-dehydro-6-deoxy-alpha-D-glucopyranose + H2O  (system)
   Genes: rfbB or rfbB
Subsystem: dTDP-L-megosamine biosynthesis

1. glucose-1-phosphate thymidylyltransferase;dTDP-glucose pyrophosphorylase, EC 2.7.7.24
   alpha-D-glucopyranose 1-phosphate + H+ + dTTP -> dTDP-alpha-D-glucose + diphosphate  (system)
   Genes: rfbA
2. dTDP-glucose 4,6-dehydratase;dTDP-D-glucose 4,6-dehydratase;dTDP-glucose-4,6-dehydratase, EC 4.2.1.46
   dTDP-alpha-D-glucose -> dTDP-4-dehydro-6-deoxy-alpha-D-glucopyranose + H2O  (system)
   Genes: rfbB or rfbB
Subsystem: dTDP-L-mycarose biosynthesis

1. glucose-1-phosphate thymidylyltransferase;dTDP-glucose pyrophosphorylase, EC 2.7.7.24
   alpha-D-glucopyranose 1-phosphate + H+ + dTTP -> dTDP-alpha-D-glucose + diphosphate  (system)
   Genes: rfbA
2. dTDP-glucose 4,6-dehydratase;dTDP-D-glucose 4,6-dehydratase;dTDP-glucose-4,6-dehydratase, EC 4.2.1.46
   dTDP-alpha-D-glucose -> dTDP-4-dehydro-6-deoxy-alpha-D-glucopyranose + H2O  (system)
   Genes: rfbB or rfbB
Subsystem: dTDP-L-olivose biosynthesis

1. glucose-1-phosphate thymidylyltransferase;dTDP-glucose pyrophosphorylase, EC 2.7.7.24
   alpha-D-glucopyranose 1-phosphate + H+ + dTTP -> dTDP-alpha-D-glucose + diphosphate  (system)
   Genes: rfbA
2. dTDP-glucose 4,6-dehydratase;dTDP-D-glucose 4,6-dehydratase;dTDP-glucose-4,6-dehydratase, EC 4.2.1.46
   dTDP-alpha-D-glucose -> dTDP-4-dehydro-6-deoxy-alpha-D-glucopyranose + H2O  (system)
   Genes: rfbB or rfbB
Subsystem: dTDP-L-rhamnose biosynthesis

1. glucose-1-phosphate thymidylyltransferase;dTDP-glucose pyrophosphorylase, EC 2.7.7.24
   alpha-D-glucopyranose 1-phosphate + H+ + dTTP -> dTDP-alpha-D-glucose + diphosphate  (system)
   Genes: rfbA
2. dTDP-glucose 4,6-dehydratase;dTDP-D-glucose 4,6-dehydratase;dTDP-glucose-4,6-dehydratase, EC 4.2.1.46
   dTDP-alpha-D-glucose -> dTDP-4-dehydro-6-deoxy-alpha-D-glucopyranose + H2O  (system)
   Genes: rfbB or rfbB
Subsystem: dTDP-N-acetylthomosamine biosynthesis

1. glucose-1-phosphate thymidylyltransferase;dTDP-glucose pyrophosphorylase, EC 2.7.7.24
   alpha-D-glucopyranose 1-phosphate + H+ + dTTP -> dTDP-alpha-D-glucose + diphosphate  (system)
   Genes: rfbA
2. dTDP-glucose 4,6-dehydratase;dTDP-D-glucose 4,6-dehydratase;dTDP-glucose-4,6-dehydratase, EC 4.2.1.46
   dTDP-alpha-D-glucose -> dTDP-4-dehydro-6-deoxy-alpha-D-glucopyranose + H2O  (system)
   Genes: rfbB or rfbB
Subsystem: dTDP-N-acetylviosamine biosynthesis

1. glucose-1-phosphate thymidylyltransferase;dTDP-glucose pyrophosphorylase, EC 2.7.7.24
   alpha-D-glucopyranose 1-phosphate + H+ + dTTP -> dTDP-alpha-D-glucose + diphosphate  (system)
   Genes: rfbA
2. dTDP-glucose 4,6-dehydratase;dTDP-D-glucose 4,6-dehydratase;dTDP-glucose-4,6-dehydratase, EC 4.2.1.46
   dTDP-alpha-D-glucose -> dTDP-4-dehydro-6-deoxy-alpha-D-glucopyranose + H2O  (system)
   Genes: rfbB or rfbB
Subsystem: dTDP-alpha-D-mycaminose biosynthesis

1. glucose-1-phosphate thymidylyltransferase;dTDP-glucose pyrophosphorylase, EC 2.7.7.24
   alpha-D-glucopyranose 1-phosphate + H+ + dTTP -> dTDP-alpha-D-glucose + diphosphate  (system)
   Genes: rfbA
2. dTDP-glucose 4,6-dehydratase;dTDP-D-glucose 4,6-dehydratase;dTDP-glucose-4,6-dehydratase, EC 4.2.1.46
   dTDP-alpha-D-glucose -> dTDP-4-dehydro-6-deoxy-alpha-D-glucopyranose + H2O  (system)
   Genes: rfbB or rfbB
Subsystem: dTDP-beta-L-4-epi-vancosamine biosynthesis

1. glucose-1-phosphate thymidylyltransferase;dTDP-glucose pyrophosphorylase, EC 2.7.7.24
   alpha-D-glucopyranose 1-phosphate + H+ + dTTP -> dTDP-alpha-D-glucose + diphosphate  (system)
   Genes: rfbA
2. dTDP-glucose 4,6-dehydratase;dTDP-D-glucose 4,6-dehydratase;dTDP-glucose-4,6-dehydratase, EC 4.2.1.46
   dTDP-alpha-D-glucose -> dTDP-4-dehydro-6-deoxy-alpha-D-glucopyranose + H2O  (system)
   Genes: rfbB or rfbB
Subsystem: dTDP-beta-L-digitoxose biosynthesis

1. Indole-3-glycerol phosphate lyase;;indoleglycerol phosphate aldolase;indole-3-glycerol phosphate lyase, EC 4.1.2.8
   (1S,2R)-1-C-(indol-3-yl)glycerol 3-phosphate <-> D-glyceraldehyde 3-phosphate + indole  (system)
   Genes: trpA
Subsystem: DIBOA-glucoside biosynthesis

1. 1,4-dihydroxy-2-naphthoate octaprenyltransferase, EC 2.5.1.74
   1,4-dihydroxy-2-naphthoate + all-trans-octaprenyl diphosphate + H+ -> CO2 + demethylmenaquinol-8 + diphosphate  (system)
   Genes: menA
Subsystem: demethylmenaquinol-8 biosynthesis I

1. alanine aminotransferase;alanine:2-oxoglutarate aminotransferase;alanine transaminase;glutamatemdashpyruvate aminotransferase;L-alanine:2-oxoglutarate aminotransferase, EC 2.6.1.2
   2-oxoglutarate + L-alanine <-> L-glutamate + pyruvate  (system)
   Genes: BAD_RS04450 or BAD_RS05110
2. D-lactate dehydrogenase, EC 1.1.1.28
   NADH + H+ + pyruvate -> (R)-lactate + NAD+  (system)
   Genes: BAD_RS05165
Subsystem: L-alanine degradation II (to D-lactate)

1. D-lactate dehydrogenase, EC 1.1.1.28
   NADH + H+ + pyruvate -> (R)-lactate + NAD+  (system)
   Genes: BAD_RS05165
Subsystem: vancomycin resistance I

1. 2,3-dihydroxy-3-methylvalerate hydro-lyase;(R)-2,3-dihydroxy-3-methylpentanoate dehydratase;dihydroxy-acid dehydratase, EC 4.2.1.9
   (R)-2,3-dihydroxy-3-methylpentanoate -> (S)-3-methyl-2-oxopentanoate + H2O  (system)
   Genes: ilvD
2. (S)-2-aceto-2-hydroxybutanoate synthase;acetohydroxybutanoate synthase;pyruvate:2-oxobutanoate acetaldehydetransferase (decarboxylating), EC 2.2.1.6
   2-oxobutanoate + H+ + pyruvate -> (S)-2-aceto-2-hydroxybutanoate + CO2  (system)
   Genes: ilvN or BAD_RS01165
Subsystem: L-isoleucine biosynthesis IV

1. 3-deoxy-7-phosphoheptulonate synthase;DAHP synthase, EC 2.5.1.54
   D-erythrose 4-phosphate + phosphoenolpyruvate + H2O <-> 3-deoxy-D-arabino-heptulosonate 7-phosphate + phosphate  (system)
   Genes: BAD_RS01450 or BAD_RS01455
2. 3-dehydroquinate synthase, EC 4.2.3.4
   3-deoxy-D-arabino-heptulosonate 7-phosphate -> 3-dehydroquinate + phosphate  (system)
   Genes: BAD_RS03760
Subsystem: 3-dehydroquinate biosynthesis I

1. D-xylitol dehydrogenase;NAD-xylitol dehydrogenase;NAD+-dependent xylitol dehydrogenase;NAD-dependent xylitol dehydrogenase, EC 1.1.1.9
   NAD+ + xylitol <-> D-xylulose + NADH + H+  (system)
   Genes: BAD_RS01695
Subsystem: xylitol degradation

1. N6-L-threonylcarbamoyladenine synthase, EC 2.3.1.234
   (L-threonylcarbamoyl)adenylate + 16S -rRNA adenine -> AMP + N6-L-threonylcarbamoyladenine37-tRNAs  (system)
   Genes: tsaD
Subsystem: N6-L-threonylcarbamoyladenosine37-modified tRNA biosynthesis

1. O-ureido-serine racemase, EC 5.1.1.19
   O-ureido-L-serine <-> O-ureido-D-serine  (system)
   Genes: dapF
   Evidence: PMID 23529730
Subsystem: D-cycloserine biosynthesis

1. cystathionine beta-synthase, EC 4.2.1.22
   L-homocysteine + L-serine <-> L-cystathionine + H2O  (system)
   Genes: BAD_RS02600
Subsystem: L-cysteine biosynthesis III (from L-homocysteine)

1. CTP synthetase;CTP synthase, EC 6.3.4.2
   ATP + L-glutamine + UTP + H2O -> ADP + CTP + L-glutamate + 2 H+ + phosphate  (system)
   Genes: BAD_RS03780
2. UMP kinase, EC 2.7.4.22, 2.7.4.14
   ATP + UMP -> ADP + UDP  (system)
   Genes: pyrH
Subsystem: UTP and CTP de novo biosynthesis

1. CTP synthetase;CTP synthase, EC 6.3.4.2
   ATP + L-glutamine + UTP + H2O -> ADP + CTP + L-glutamate + 2 H+ + phosphate  (system)
   Genes: BAD_RS03780
Subsystem: UTP and CTP dephosphorylation II

1. glycocholate hydrolase, EC 3.5.1.24
   glycocholate + H2O -> cholate + glycine  (system)
   Genes: bsh
2. glycodeoxychenocholate hydrolase, EC 3.5.1.24
   glycochenodeoxycholate + H2O -> chenodeoxycholate + glycine  (system)
   Genes: bsh
Subsystem: bile acids degradation

1. glycocholate hydrolase, EC 3.5.1.24
   glycocholate + H2O -> cholate + glycine  (system)
   Genes: bsh
Subsystem: glycocholate metabolism (bacteria)

1. (R)-3-hydroxybutanoyl-CoA thioesterase
   (3R)-3-hydroxybutanoyl-CoA + H2O -> CoA + (R)-3-hydroxybutanoate + H+  (system)
   Genes: BAD_RS02205
2. (S)-3-hydroxybutanoyl-CoA thioesterase
   (S)-3-hydroxybutanoyl-CoA + H2O -> CoA + (S)-3-hydroxybutanoate + H+  (system)
   Genes: BAD_RS02205
Subsystem: (R)- and (S)-3-hydroxybutanoate biosynthesis (engineered)

1. UMP phosphatase, EC 3.1.3.5
   UMP + H2O -> phosphate + uridine  (system)
   Genes: phoA
Subsystem: tunicamycin biosynthesis

1. lactose beta-galactosidase;lactose galactohydrolase;lactase, EC 3.2.1.108
   LACT + H2O -> beta-D-galactopyranose + D-Glucose  (system)
   Genes: bgaC or BAD_RS08455
Subsystem: lactose degradation III

1. aspartate kinase;aspartokinase, EC 2.7.2.4
   ATP + L-aspartate -> ADP + L-aspartyl-4-phosphate  (system)
   Genes: BAD_RS00740 or BAD_RS00745
2. aspartate semialdehyde dehydrogenase;aspartate-beta-semialdehyde dehydrogenase;aspartate-semialdehyde dehydrogenase, EC 1.2.1.11
   L-aspartate 4-semialdehyde + NADP+ + phosphate <-> L-aspartyl-4-phosphate + NADPH + H+  (system)
   Genes: asd
Subsystem: 3-dehydroquinate biosynthesis II (archaea)

1. aspartate kinase;aspartokinase, EC 2.7.2.4
   ATP + L-aspartate -> ADP + L-aspartyl-4-phosphate  (system)
   Genes: BAD_RS00740 or BAD_RS00745
2. aspartate semialdehyde dehydrogenase;aspartate-beta-semialdehyde dehydrogenase;aspartate-semialdehyde dehydrogenase, EC 1.2.1.11
   L-aspartate 4-semialdehyde + NADP+ + phosphate <-> L-aspartyl-4-phosphate + NADPH + H+  (system)
   Genes: asd
Subsystem: L-homoserine biosynthesis

1. aspartate kinase;aspartokinase, EC 2.7.2.4
   ATP + L-aspartate -> ADP + L-aspartyl-4-phosphate  (system)
   Genes: BAD_RS00740 or BAD_RS00745
2. aspartate semialdehyde dehydrogenase;aspartate-beta-semialdehyde dehydrogenase;aspartate-semialdehyde dehydrogenase, EC 1.2.1.11
   L-aspartate 4-semialdehyde + NADP+ + phosphate <-> L-aspartyl-4-phosphate + NADPH + H+  (system)
   Genes: asd
Subsystem: L-methionine biosynthesis IV (archaea)

1. aspartate kinase;aspartokinase, EC 2.7.2.4
   ATP + L-aspartate -> ADP + L-aspartyl-4-phosphate  (system)
   Genes: BAD_RS00740 or BAD_RS00745
2. aspartate semialdehyde dehydrogenase;aspartate-beta-semialdehyde dehydrogenase;aspartate-semialdehyde dehydrogenase, EC 1.2.1.11
   L-aspartate 4-semialdehyde + NADP+ + phosphate <-> L-aspartyl-4-phosphate + NADPH + H+  (system)
   Genes: asd
Subsystem: ectoine biosynthesis

1. aspartate kinase;aspartokinase, EC 2.7.2.4
   ATP + L-aspartate -> ADP + L-aspartyl-4-phosphate  (system)
   Genes: BAD_RS00740 or BAD_RS00745
2. aspartate semialdehyde dehydrogenase;aspartate-beta-semialdehyde dehydrogenase;aspartate-semialdehyde dehydrogenase, EC 1.2.1.11
   L-aspartate 4-semialdehyde + NADP+ + phosphate <-> L-aspartyl-4-phosphate + NADPH + H+  (system)
   Genes: asd
Subsystem: grixazone biosynthesis

1. aspartate kinase;aspartokinase, EC 2.7.2.4
   ATP + L-aspartate -> ADP + L-aspartyl-4-phosphate  (system)
   Genes: BAD_RS00740 or BAD_RS00745
2. aspartate semialdehyde dehydrogenase;aspartate-beta-semialdehyde dehydrogenase;aspartate-semialdehyde dehydrogenase, EC 1.2.1.11
   L-aspartate 4-semialdehyde + NADP+ + phosphate <-> L-aspartyl-4-phosphate + NADPH + H+  (system)
   Genes: asd
Subsystem: norspermidine biosynthesis

1. aspartate kinase;aspartokinase, EC 2.7.2.4
   ATP + L-aspartate -> ADP + L-aspartyl-4-phosphate  (system)
   Genes: BAD_RS00740 or BAD_RS00745
2. aspartate semialdehyde dehydrogenase;aspartate-beta-semialdehyde dehydrogenase;aspartate-semialdehyde dehydrogenase, EC 1.2.1.11
   L-aspartate 4-semialdehyde + NADP+ + phosphate <-> L-aspartyl-4-phosphate + NADPH + H+  (system)
   Genes: asd
Subsystem: spermidine biosynthesis II

1. L-asparaginase, EC 3.5.1.38, 3.5.1.1
   L-asparagine + H2O -> ammonium + L-aspartate  (system)
   Genes: BAD_RS00305
Subsystem: L-asparagine degradation I

1. L-asparaginase, EC 3.5.1.38, 3.5.1.1
   L-asparagine + H2O -> ammonium + L-aspartate  (system)
   Genes: BAD_RS00305
2. aspartate aminotransferase;aspartate transaminase, EC 2.6.1.1
   2-oxoglutarate + L-aspartate <-> L-glutamate + oxaloacetate  (system)
   Genes: BAD_RS01035 or WP_080505114.1
Subsystem: L-asparagine degradation III (mammalian)

1. L-asparaginase, EC 3.5.1.38, 3.5.1.1
   L-asparagine + H2O -> ammonium + L-aspartate  (system)
   Genes: BAD_RS00305
Subsystem: superpathway of L-aspartate and L-asparagine biosynthesis

1. arginosuccinate synthetase;argininosuccinate synthase, EC 6.3.4.5
   ATP + L-aspartate + L-citrulline -> AMP + L-arginino-succinate + diphosphate + H+  (system)
   Genes: WP_021913342.1
2. argininosuccinate lyase;argininosuccinase, EC 4.3.2.1
   L-arginino-succinate <-> L-arginine + fumarate  (system)
   Genes: argH
Subsystem: nitric oxide biosynthesis II (mammals)

1. L-arabinose isomerase, EC 5.3.1.4
   L-Arabinose <-> L-ribulose  (system)
   Genes: araA
2. L-ribulose-5-phosphate 4-epimerase, EC 5.1.3.4
   L-ribulose 5-phosphate <-> D-xylulose 5-phosphate  (system)
   Genes: BAD_RS07445
Subsystem: L-arabinose degradation I

1. anthranilate synthase, EC 4.1.3.27
   chorismate + L-glutamine <-> anthranilate + L-glutamate + H+ + pyruvate  (system)
   Genes: trpE or trpD
Subsystem: 4-hydroxy-2(1H)-quinolone biosynthesis

1. anthranilate synthase, EC 4.1.3.27
   chorismate + L-glutamine <-> anthranilate + L-glutamate + H+ + pyruvate  (system)
   Genes: trpE or trpD
Subsystem: acridone alkaloid biosynthesis

1. dTDP-6-deoxy-L-talose 4-dehydrogenase, EC 1.1.1.339
   dTDP-4-dehydro-beta-L-rhamnose + NADH + H+ -> dTDP-L-pneumose + NAD+  (system)
   Genes: BAD_RS07905
Subsystem: superpathway of dTDP-glucose-derived O-antigen building blocks biosynthesis

1. AMP phosphatase;AMP 5'-nucleotidase;AMP phosphohydrolase;5'-AMP nucleotidase, EC 3.1.3.5
   AMP + H2O -> adenosine + phosphate  (system)
   Genes: phoA
Subsystem: adenosine nucleotides degradation II

1. alpha-galactosidase;melibiose alpha-galactosidase, EC 3.2.1.22
   melibiose + H2O -> Galactose + D-Glucose  (system)
   Genes: BAD_RS08295
   Evidence: PMID 5418105, 976079
Subsystem: melibiose degradation

1. allantoinase, EC 3.5.2.5
   (S)-(+)-allantoin + H2O -> allantoate + H+  (system)
   Genes: WP_011743619.1
Subsystem: allantoin degradation to ureidoglycolate I (urea producing)

1. allantoinase, EC 3.5.2.5
   (S)-(+)-allantoin + H2O -> allantoate + H+  (system)
   Genes: WP_011743619.1
Subsystem: allantoin degradation to ureidoglycolate II (ammonia producing)

1. alcohol dehydrogenase;ethanol dehydrogenase;NAD-dependent alcohol dehydrogenase;ethanol:NAD+ oxidoreductase, EC 1.1.1.1
   ethanol + NAD+ <-> acetaldehyde + NADH + H+  (system)
   Genes: adhE
Subsystem: acetaldehyde biosynthesis I

1. alcohol dehydrogenase;ethanol dehydrogenase;NAD-dependent alcohol dehydrogenase;ethanol:NAD+ oxidoreductase, EC 1.1.1.1
   ethanol + NAD+ <-> acetaldehyde + NADH + H+  (system)
   Genes: adhE
Subsystem: chitin degradation to ethanol

1. alcohol dehydrogenase;ethanol dehydrogenase;NAD-dependent alcohol dehydrogenase;ethanol:NAD+ oxidoreductase, EC 1.1.1.1
   ethanol + NAD+ <-> acetaldehyde + NADH + H+  (system)
   Genes: adhE
2. acetaldehyde dehydrogenase (acylating);acetaldehyde dehydrogenase (acetylating);acylating aldehyde dehydrogenase, EC 1.2.1.10
   acetaldehyde + CoA + NAD+ <-> acetyl-CoA + NADH + H+  (system)
   Genes: adhE
Subsystem: ethanol degradation I

1. alcohol dehydrogenase;ethanol dehydrogenase;NAD-dependent alcohol dehydrogenase;ethanol:NAD+ oxidoreductase, EC 1.1.1.1
   ethanol + NAD+ <-> acetaldehyde + NADH + H+  (system)
   Genes: adhE
Subsystem: ethanol degradation II

1. alcohol dehydrogenase;ethanol dehydrogenase;NAD-dependent alcohol dehydrogenase;ethanol:NAD+ oxidoreductase, EC 1.1.1.1
   ethanol + NAD+ <-> acetaldehyde + NADH + H+  (system)
   Genes: adhE
2. acetaldehyde dehydrogenase (acylating);acetaldehyde dehydrogenase (acetylating);acylating aldehyde dehydrogenase, EC 1.2.1.10
   acetaldehyde + CoA + NAD+ <-> acetyl-CoA + NADH + H+  (system)
   Genes: adhE
Subsystem: pyruvate fermentation to ethanol I

1. alcohol dehydrogenase;ethanol dehydrogenase;NAD-dependent alcohol dehydrogenase;ethanol:NAD+ oxidoreductase, EC 1.1.1.1
   ethanol + NAD+ <-> acetaldehyde + NADH + H+  (system)
   Genes: adhE
Subsystem: pyruvate fermentation to ethanol II

1. alcohol dehydrogenase;ethanol dehydrogenase;NAD-dependent alcohol dehydrogenase;ethanol:NAD+ oxidoreductase, EC 1.1.1.1
   ethanol + NAD+ <-> acetaldehyde + NADH + H+  (system)
   Genes: adhE
2. acetaldehyde dehydrogenase (acylating);acetaldehyde dehydrogenase (acetylating);acylating aldehyde dehydrogenase, EC 1.2.1.10
   acetaldehyde + CoA + NAD+ <-> acetyl-CoA + NADH + H+  (system)
   Genes: adhE
Subsystem: pyruvate fermentation to ethanol III

1. alanine racemase, EC 5.1.1.1
   L-alanine <-> D-alanine  (system)
   Genes: alr
Subsystem: L-alanine biosynthesis I

1. alanine racemase, EC 5.1.1.1
   L-alanine <-> D-alanine  (system)
   Genes: alr
Subsystem: L-alanine degradation I

1. alanine aminotransferase;alanine:2-oxoglutarate aminotransferase;alanine transaminase;glutamatemdashpyruvate aminotransferase;L-alanine:2-oxoglutarate aminotransferase, EC 2.6.1.2
   2-oxoglutarate + L-alanine <-> L-glutamate + pyruvate  (system)
   Genes: BAD_RS04450 or BAD_RS05110
Subsystem: L-alanine biosynthesis II

1. alanine aminotransferase;alanine:2-oxoglutarate aminotransferase;alanine transaminase;glutamatemdashpyruvate aminotransferase;L-alanine:2-oxoglutarate aminotransferase, EC 2.6.1.2
   2-oxoglutarate + L-alanine <-> L-glutamate + pyruvate  (system)
   Genes: BAD_RS04450 or BAD_RS05110
Subsystem: L-alanine degradation III

1. adenine phosphoribosyltransferase, EC 2.4.2.7
   adenine + 5-phospho-alpha-D-ribose 1-diphosphate -> AMP + diphosphate  (system)
   Genes: BAD_RS04295
Subsystem: adenine and adenosine salvage I

1. adenosine nucleosidase, EC 3.2.2.7
   adenosine + H2O -> adenine + D-Ribose  (system)
   Genes: BAD_RS07815
2. adenine phosphoribosyltransferase, EC 2.4.2.7
   adenine + 5-phospho-alpha-D-ribose 1-diphosphate -> AMP + diphosphate  (system)
   Genes: BAD_RS04295
Subsystem: adenine and adenosine salvage II

1. S-adenosylhomocysteine nucleosidase, EC 3.2.2.9
   S-adenosyl-L-homocysteine + H2O -> adenine + S-ribosyl-L-homocysteine  (system)
   Genes: mtnN
2. S-ribosylhomocysteine lyase, EC 4.4.1.21
   S-ribosyl-L-homocysteine -> autoinducer 2 + L-homocysteine  (system)
   Genes: BAD_RS02615
Subsystem: autoinducer AI-2 biosynthesis I

1. S-adenosylhomocysteine nucleosidase, EC 3.2.2.9
   S-adenosyl-L-homocysteine + H2O -> adenine + S-ribosyl-L-homocysteine  (system)
   Genes: mtnN
2. S-ribosylhomocysteine lyase, EC 4.4.1.21
   S-ribosyl-L-homocysteine -> autoinducer 2 + L-homocysteine  (system)
   Genes: BAD_RS02615
Subsystem: autoinducer AI-2 biosynthesis II (Vibrio)

1. fatty acid:CoA ligase (AMP-forming);Long-chain-fatty-acid--CoA ligase 5;fatty acid-CoA ligase;Long-chain-fatty-acid--CoA ligase ACSBG1;short chain acyl-CoA synthetase;Long-chain-fatty-acid--CoA ligase 6;fatty acyl-CoA synthetase;Long-chain-fatty-acid--CoA ligase 3;2,3,4-saturated fatty acyl-CoA ligase;long-chain acyl-CoA synthetase;Long-chain-fatty-acid--CoA ligase ACSBG2;Long-chain-fatty-acid--CoA ligase 4, EC 6.2.1.3
   ATP + CoA + CPD66-39 -> AMP + diphosphate + Saturated-Fatty-Acyl-CoA  (system)
   Genes: BAD_RS03860 or BAD_RS04130 or BAD_RS04155 or BAD_RS07435
Subsystem: fatty acid beta-oxidation (peroxisome, yeast)

1. fatty acid:CoA ligase (AMP-forming);Long-chain-fatty-acid--CoA ligase 5;fatty acid-CoA ligase;Long-chain-fatty-acid--CoA ligase ACSBG1;short chain acyl-CoA synthetase;Long-chain-fatty-acid--CoA ligase 6;fatty acyl-CoA synthetase;Long-chain-fatty-acid--CoA ligase 3;2,3,4-saturated fatty acyl-CoA ligase;long-chain acyl-CoA synthetase;Long-chain-fatty-acid--CoA ligase ACSBG2;Long-chain-fatty-acid--CoA ligase 4, EC 6.2.1.3
   ATP + CoA + CPD66-39 -> AMP + diphosphate + Saturated-Fatty-Acyl-CoA  (system)
   Genes: BAD_RS03860 or BAD_RS04130 or BAD_RS04155 or BAD_RS07435
Subsystem: fatty acid beta-oxidation I

1. fatty acid:CoA ligase (AMP-forming);Long-chain-fatty-acid--CoA ligase 5;fatty acid-CoA ligase;Long-chain-fatty-acid--CoA ligase ACSBG1;short chain acyl-CoA synthetase;Long-chain-fatty-acid--CoA ligase 6;fatty acyl-CoA synthetase;Long-chain-fatty-acid--CoA ligase 3;2,3,4-saturated fatty acyl-CoA ligase;long-chain acyl-CoA synthetase;Long-chain-fatty-acid--CoA ligase ACSBG2;Long-chain-fatty-acid--CoA ligase 4, EC 6.2.1.3
   ATP + CoA + CPD66-39 -> AMP + diphosphate + Saturated-Fatty-Acyl-CoA  (system)
   Genes: BAD_RS03860 or BAD_RS04130 or BAD_RS04155 or BAD_RS07435
Subsystem: fatty acid beta-oxidation II (peroxisome)

1. fatty acid:CoA ligase (AMP-forming);Long-chain-fatty-acid--CoA ligase 5;fatty acid-CoA ligase;Long-chain-fatty-acid--CoA ligase ACSBG1;short chain acyl-CoA synthetase;Long-chain-fatty-acid--CoA ligase 6;fatty acyl-CoA synthetase;Long-chain-fatty-acid--CoA ligase 3;2,3,4-saturated fatty acyl-CoA ligase;long-chain acyl-CoA synthetase;Long-chain-fatty-acid--CoA ligase ACSBG2;Long-chain-fatty-acid--CoA ligase 4, EC 6.2.1.3
   ATP + CoA + CPD66-39 -> AMP + diphosphate + Saturated-Fatty-Acyl-CoA  (system)
   Genes: BAD_RS03860 or BAD_RS04130 or BAD_RS04155 or BAD_RS07435
Subsystem: fatty acid beta-oxidation VI (peroxisome)

1. acetylornithine aminotransferase;acetylornithine transaminase;N-acetylornithine aminotransferase, EC 2.6.1.11
   2-oxoglutarate + N-acetyl-L-ornithine <-> N-acetyl-L-glutamate 5-semialdehyde + L-glutamate  (system)
   Genes: BAD_RS04935
Subsystem: L-ornithine biosynthesis I

1. O-acetylhomoserine sulfhydrylase, EC 2.5.1.49
   O-acetyl-L-homoserine + hydrogen sulfide <-> acetate + L-homocysteine + H+  (system)
   Genes: BAD_RS02235 or BAD_RS03185
Subsystem: L-homocysteine biosynthesis

1. pyruvate:pyruvate acetaldehydetransferase (decarboxylating);alpha-acetolactate synthase;(S)-2-acetolactate synthase, EC 2.2.1.6
   H+ + 2 pyruvate -> (S)-2-acetolactate + CO2  (system)
   Genes: ilvN or BAD_RS01165
Subsystem: pyruvate fermentation to (R)-acetoin I

1. pyruvate:pyruvate acetaldehydetransferase (decarboxylating);alpha-acetolactate synthase;(S)-2-acetolactate synthase, EC 2.2.1.6
   H+ + 2 pyruvate -> (S)-2-acetolactate + CO2  (system)
   Genes: ilvN or BAD_RS01165
Subsystem: pyruvate fermentation to (R)-acetoin II

1. pyruvate:pyruvate acetaldehydetransferase (decarboxylating);alpha-acetolactate synthase;(S)-2-acetolactate synthase, EC 2.2.1.6
   H+ + 2 pyruvate -> (S)-2-acetolactate + CO2  (system)
   Genes: ilvN or BAD_RS01165
Subsystem: pyruvate fermentation to (S)-acetoin

1. acetate kinase, EC 2.7.2.1
   acetate + ATP <-> acetyl phosphate + ADP  (system)
   Genes: purT or BAD_RS03675
2. phosphate acetyltransferase;phosphotransacetylase, EC 2.3.1.8
   acetyl-CoA + phosphate <-> acetyl phosphate + CoA  (system)
   Genes: pta
Subsystem: L-lysine fermentation to acetate and butanoate

1. acetate kinase, EC 2.7.2.1
   acetate + ATP <-> acetyl phosphate + ADP  (system)
   Genes: purT or BAD_RS03675
2. phosphate acetyltransferase;phosphotransacetylase, EC 2.3.1.8
   acetyl-CoA + phosphate <-> acetyl phosphate + CoA  (system)
   Genes: pta
Subsystem: acetate and ATP formation from acetyl-CoA I

1. acetate kinase, EC 2.7.2.1
   acetate + ATP <-> acetyl phosphate + ADP  (system)
   Genes: purT or BAD_RS03675
2. phosphate acetyltransferase;phosphotransacetylase, EC 2.3.1.8
   acetyl-CoA + phosphate <-> acetyl phosphate + CoA  (system)
   Genes: pta
Subsystem: gallate degradation III (anaerobic)

1. acetate kinase, EC 2.7.2.1
   acetate + ATP <-> acetyl phosphate + ADP  (system)
   Genes: purT or BAD_RS03675
Subsystem: glycine degradation (Stickland reaction)

1. acetate kinase, EC 2.7.2.1
   acetate + ATP <-> acetyl phosphate + ADP  (system)
   Genes: purT or BAD_RS03675
2. phosphate acetyltransferase;phosphotransacetylase, EC 2.3.1.8
   acetyl-CoA + phosphate <-> acetyl phosphate + CoA  (system)
   Genes: pta
Subsystem: methanogenesis from acetate

1. acetate kinase, EC 2.7.2.1
   acetate + ATP <-> acetyl phosphate + ADP  (system)
   Genes: purT or BAD_RS03675
2. methenyl tetrahydrofolate cyclohydrolase;methenyltetrahydrofolate cyclohydrolase;5,10-methenyltetrahydrofolate 5-hydrolase (decyclizing);5,10-methenyl-tetrahydropteroyl-[gamma-Glu] 5-hydrolase (decyclizing), EC 3.5.4.9
   5-10-METHENYL-THF-GLU-N + H2O <-> FORMYL-THF-GLU-N + H+  (system)
   Genes: BAD_RS03580
Subsystem: purine nucleobases degradation I (anaerobic)

1. acetate kinase, EC 2.7.2.1
   acetate + ATP <-> acetyl phosphate + ADP  (system)
   Genes: purT or BAD_RS03675
2. phosphate acetyltransferase;phosphotransacetylase, EC 2.3.1.8
   acetyl-CoA + phosphate <-> acetyl phosphate + CoA  (system)
   Genes: pta
Subsystem: pyruvate fermentation to acetate II

1. acetate kinase, EC 2.7.2.1
   acetate + ATP <-> acetyl phosphate + ADP  (system)
   Genes: purT or BAD_RS03675
2. phosphate acetyltransferase;phosphotransacetylase, EC 2.3.1.8
   acetyl-CoA + phosphate <-> acetyl phosphate + CoA  (system)
   Genes: pta
Subsystem: pyruvate fermentation to acetate IV

1. acetaldehyde dehydrogenase (acylating);acetaldehyde dehydrogenase (acetylating);acylating aldehyde dehydrogenase, EC 1.2.1.10
   acetaldehyde + CoA + NAD+ <-> acetyl-CoA + NADH + H+  (system)
   Genes: adhE
Subsystem: 2'-deoxy-alpha-D-ribose 1-phosphate degradation

1. acetaldehyde dehydrogenase (acylating);acetaldehyde dehydrogenase (acetylating);acylating aldehyde dehydrogenase, EC 1.2.1.10
   acetaldehyde + CoA + NAD+ <-> acetyl-CoA + NADH + H+  (system)
   Genes: adhE
Subsystem: 2-aminoethylphosphonate degradation I

1. acetaldehyde dehydrogenase (acylating);acetaldehyde dehydrogenase (acetylating);acylating aldehyde dehydrogenase, EC 1.2.1.10
   acetaldehyde + CoA + NAD+ <-> acetyl-CoA + NADH + H+  (system)
   Genes: adhE
Subsystem: 2-hydroxypenta-2,4-dienoate degradation

1. acetaldehyde dehydrogenase (acylating);acetaldehyde dehydrogenase (acetylating);acylating aldehyde dehydrogenase, EC 1.2.1.10
   acetaldehyde + CoA + NAD+ <-> acetyl-CoA + NADH + H+  (system)
   Genes: adhE
Subsystem: L-threonine degradation IV

1. acetaldehyde dehydrogenase (acylating);acetaldehyde dehydrogenase (acetylating);acylating aldehyde dehydrogenase, EC 1.2.1.10
   acetaldehyde + CoA + NAD+ <-> acetyl-CoA + NADH + H+  (system)
   Genes: adhE
Subsystem: triethylamine degradation

1. 3-oxo-cis-Delta9-hexadecenoyl-[acp] reductase, EC 1.1.1.100
   3-oxo-cis-D9-hexadecenoyl-ACPs + NADPH + H+ -> 3-hydroxy-cis-D9-hexaecenoyl-ACPs + NADP+  (system)
   Genes: BAD_RS05000
2. 3-oxo-cis-Delta7-tetradecenoyl-[acp] reductase, EC 1.1.1.100
   3-oxo-cis-D7-tetradecenoyl-ACPs + NADPH + H+ -> 3-hydroxy-cis-D7-tetraecenoyl-ACPs + NADP+  (system)
   Genes: BAD_RS05000
Subsystem: palmitoleate biosynthesis I (from (5Z)-dodec-5-enoate)

1. (R)3-hydroxydecenoyl-[acp]-[acyl-carrier protein]hydro-lyase (trans-Delta2-decenoyl-[acyl-carrier-protein]-forming);(R)-3-hydroxydecanoyl-[acp] dehydratase;(3R)-3-hydroxydecanoyl-[acyl-carrier protein] dehydratase;3-hydroxydecanoyl-[acp] dehydrase;(3R)-3-hydroxydecanoyl-[acp] dehydratase;3-hydroxydecanoyl-[acyl-carrier-protein] dehydratase, EC 2.3.1.86, 2.3.1.85, 4.2.1.59
   (R)-3-Hydroxydecanoyl-[acyl-carrier protein] -> O-(S-2E-decenoylpantetheine-4'-phosphoryl)-L-serine residue + H2O  (system)
   Genes: BAD_RS01360
2. 3-oxo-cis-Delta5-dodecenoyl-[acp] reductase, EC 1.1.1.100
   NADPH + H+ + O-[S-3-oxo-(5Z-dodecenoylpantetheine)-4'-phosphoryl]-L-serine residue -> NADP+ + O-[S-(3R)-hydroxy-(5Z)-dodecenoylpantetheine-4'-phosphoryl]-L-serine residue  (system)
   Genes: BAD_RS05000
Subsystem: (5Z)-dodecenoate biosynthesis I

1. dihydrolipoamide dehydrogenase;dihydrolipoyl dehydrogenase;lipoamide acyltransferase N6-(dihydrolipoyl)lysine:NAD+ oxidoreductase, EC 1.8.1.4
   BCAA-dehydrogenase-DH-lipoyl + NAD+ <-> BCAA-dehydrogenase-lipoyl + NADH + H+  (system)
   Genes: BAD_RS05050
   Evidence: PMID 13767908, 13471525, 16746974, 10966480
Subsystem: 2-oxoisovalerate decarboxylation to isobutanoyl-CoA

1. NADPH-dependent beta-ketoacyl reductase;(3R)-3-hydroxyacyl-[acyl-carrier protein]:NADP+ oxidoreductase;3-oxoacyl-[ACP] reductase, EC 2.3.1.86, 2.3.1.85, 1.1.1.100
   3-Oxoacyl-[acyl-carrier protein] + NADPH + H+ -> NADP+ + (R)-3-Hydroxyacyl-[acyl-carrier protein]  (system)
   Genes: BAD_RS05000
Subsystem: fatty acid elongation -- saturated

1. serine racemase, EC 5.1.1.18
   L-serine -> D-serine  (system)
   Genes: alr
Subsystem: D-serine metabolism

1. serine racemase, EC 5.1.1.18
   L-serine -> D-serine  (system)
   Genes: alr
Subsystem: vancomycin resistance II

1. (2R,3S)-3-isopropylmalate hydro-lyase (2-isopropylmaleate-forming)
   (2R,3S)-3-isopropylmalate <-> 2-isopropylmaleate + H2O  (system)
   Genes: leuC
2. 3-isopropylmalate dehydratase;(2S)-2-isopropylmalate hydro-lyase (2-isopropylmaleate-forming)
   2-isopropylmaleate + H2O <-> (2S)-2-isopropylmalate  (system)
   Genes: leuC or leuD
Subsystem: 3-methylbutanol biosynthesis (engineered)

1. (2R,3S)-3-isopropylmalate hydro-lyase (2-isopropylmaleate-forming)
   (2R,3S)-3-isopropylmalate <-> 2-isopropylmaleate + H2O  (system)
   Genes: leuC
2. 3-isopropylmalate dehydratase;(2S)-2-isopropylmalate hydro-lyase (2-isopropylmaleate-forming)
   2-isopropylmaleate + H2O <-> (2S)-2-isopropylmalate  (system)
   Genes: leuC or leuD
Subsystem: L-leucine biosynthesis

1. glucosyl-oleandomycin glucohydrolase
   glucosyl-oleandomycin + H2O -> D-Glucose + oleandomycin  (system)
   Genes: BAD_RS08500
   Evidence: PMID 1530845
2. glucosyl-oleandomycin-exporting ATPase, EC 7.6.2.2
   ATP + H2O -> ADP + H+ + phosphate  (system)
   Genes: BAD_RS04555 or ettA
Subsystem: oleandomycin activation/inactivation

1. 3-oxo-cis-vaccenoyl-[acp] reductase, EC 1.1.1.100
   3-oxo-cis-vaccenoyl-ACPs + NADPH + H+ -> NADP+ + (R)-3-hydroxy-cis-vacc-11-enoyl-[acp]  (system)
   Genes: BAD_RS05000
Subsystem: cis-vaccenate biosynthesis

1. S-ethyl-L-cysteine beta-lyase
   S-ethyl-L-cysteine + oxygen + H2O -> ethiin + hydrogen peroxide  (system)
   Genes: BAD_RS06200
Subsystem: ethiin metabolism

1. N-acetylgalactosamine-6-phosphate deacetylase;N-acetylglucosamine-6-phosphate deacetylase, EC 3.5.1.25
   N-acetyl-D-galactosamine 6-phosphate + H2O -> acetate + D-Galactosamine 6-phosphate  (system)
   Genes: WP_143245393.1
Subsystem: D-galactosamine and N-acetyl-D-galactosamine degradation

1. N-acetylgalactosamine-6-phosphate deacetylase;N-acetylglucosamine-6-phosphate deacetylase, EC 3.5.1.25
   N-acetyl-D-galactosamine 6-phosphate + H2O -> acetate + D-Galactosamine 6-phosphate  (system)
   Genes: WP_143245393.1
Subsystem: N-acetyl-D-galactosamine degradation

1. dihydrolipoamide dehydrogenase;lipoate acetyltransferase N6-(dihydrolipoyl)lysine:NAD+ oxidoreductase;dihydrolipoyl dehydrogenase, EC 1.8.1.4
   NAD+ + Pyruvate-dehydrogenase-dihydrolipoate -> NADH + H+ + Pyruvate-dehydrogenase-lipoate  (system)
   Genes: BAD_RS05050
   Evidence: PMID 13767908, 13471525, 16746974, 10966480
Subsystem: pyruvate decarboxylation to acetyl CoA

1. (R)-3-hydroxystearoyl-[acyl-carrier-protein]:NADP+ oxidoreductase;(R)-3-hydroxystearoyl-[acp] reductase, EC 2.3.1.86, 1.1.1.100
   3-Oxostearoyl-[acp] + NADPH + H+ -> NADP+ + O-(S-3R-hydroxyoctadecanoylpantetheine-4'-phosphoryl)-L-serine residue  (system)
   Genes: BAD_RS01360
2. 3-hydroxystearoyl-[acyl-carrier protein] dehydratase, EC 2.3.1.86, 4.2.1.59
   O-(S-3R-hydroxyoctadecanoylpantetheine-4'-phosphoryl)-L-serine residue -> (2E)-Octadecenoyl-[acp] + H2O  (system)
   Genes: BAD_RS01360
Subsystem: stearate biosynthesis III (fungi)

1. aspartate aminotransferase;aspartate transaminase, EC 2.6.1.1
   2-oxoglutarate + L-aspartate <-> L-glutamate + oxaloacetate  (system)
   Genes: BAD_RS01035 or WP_080505114.1
Subsystem: L-aspartate biosynthesis

1. aspartate aminotransferase;aspartate transaminase, EC 2.6.1.1
   2-oxoglutarate + L-aspartate <-> L-glutamate + oxaloacetate  (system)
   Genes: BAD_RS01035 or WP_080505114.1
Subsystem: L-aspartate degradation I

1. aspartate aminotransferase;aspartate transaminase, EC 2.6.1.1
   2-oxoglutarate + L-aspartate <-> L-glutamate + oxaloacetate  (system)
   Genes: BAD_RS01035 or WP_080505114.1
Subsystem: L-aspartate degradation II

1. aspartate aminotransferase;aspartate transaminase, EC 2.6.1.1
   2-oxoglutarate + L-aspartate <-> L-glutamate + oxaloacetate  (system)
   Genes: BAD_RS01035 or WP_080505114.1
Subsystem: L-glutamate degradation II

1. aminopyrimidine aminohydrolase;thiaminase II;aminomethylpyrimidine amidohydrolase, EC 3.5.99.2
   aminomethylpyrimidine + H2O -> ammonium + 4-amino-2-methyl-5-pyrimidinemethanol  (system)
   Genes: tenA
Subsystem: base-degraded thiamine salvage

1. thiamine-phosphate diphosphorylase;thiamine phosphate synthase, EC 2.5.1.3
   4-amino-2-methyl-5-(diphosphooxymethyl)pyrimidine + 2-(2-carboxy-4-methylthiazol-5-yl)ethyl phosphate + 2 H+ -> CO2 + diphosphate + thiamine phosphate  (system)
   Genes: WP_011743479.1
Subsystem: thiamine diphosphate biosynthesis II (Bacillus)

1. thiamine-phosphate diphosphorylase;thiamine phosphate synthase, EC 2.5.1.3
   4-amino-2-methyl-5-(diphosphooxymethyl)pyrimidine + 2-(2-carboxy-4-methylthiazol-5-yl)ethyl phosphate + 2 H+ -> CO2 + diphosphate + thiamine phosphate  (system)
   Genes: WP_011743479.1
Subsystem: thiamine diphosphate biosynthesis III (Staphylococcus)

1. 2-acetamido-4-O-(2-amino-2-deoxy-beta-D-glucopyranosyl)-2-deoxy-D-glucose exo-beta-D-glucosaminidase
   beta-D-glucosaminyl-(1rarr4)-N-acetyl-D-glucosamine + H2O -> GLUM + N-Acetyl-D-glucosamine  (system)
   Genes: BAD_RS07400
   Evidence: PMID 12923090
Subsystem: chitin degradation I (archaea)

1. FMN reductase (NADPH), EC 1.5.1.38
   FMN + NADPH + 2 H+ -> FMNH2 + NADP+  (system)
   Genes: BAD_RS08235
Subsystem: bacterial bioluminescence

1. FMN reductase (NADPH), EC 1.5.1.38
   FMN + NADPH + 2 H+ -> FMNH2 + NADP+  (system)
   Genes: BAD_RS08235
Subsystem: two-component alkanesulfonate monooxygenase

1. sucrose hydrolase;sucrase;sucrose-6-phosphate hydrolase
   sucrose 6G-phosphate + H2O -> beta-D-fructofuranose + beta-D-glucose 6-phosphate  (system)
   Genes: BAD_RS06090
Subsystem: sucrose degradation I (sucrose phosphotransferase)

1. 2-keto-3-deoxy-L-rhamnonate 4-dehydrogenase, EC 1.1.1.401
   2-dehydro-3-deoxy-L-rhamnonate + NAD+ -> 2,4-didehydro-3-deoxy-L-rhamnonate + NADH + H+  (system)
   Genes: BAD_RS07720
Subsystem: L-rhamnose degradation III

1. 3-oxo-glutaryl-[acp] methyl ester reductase, EC 1.1.1.100
   3-Ketoglutaryl-ACP-methyl-ester + NADPH + H+ -> 3-Hydroxyglutaryl-ACP-methyl-ester + NADP+  (system)
   Genes: BAD_RS05000
2. 3-oxo-pimeloyl-[acp] methyl ester reductase, EC 1.1.1.100
   3-Ketopimeloyl-ACP-methyl-esters + NADPH + H+ -> 3-hydroxypimeloyl-ACP-methyl-esters + NADP+  (system)
   Genes: BAD_RS05000
Subsystem: 8-amino-7-oxononanoate biosynthesis I

1. 2-furaldehyde phosphate aminotransferase, EC 2.6.1.108
   (5-formylfuran-3-yl)methyl phosphate + L-alanine -> [5-(aminomethyl)furan-3-yl]methyl phosphate + pyruvate  (system)
   Genes: BAD_RS06480
Subsystem: methanofuran biosynthesis

1. thioredoxin reductase, EC 1.8.1.9
   NADPH + Ox-Thioredoxin + H+ -> NADP+ + Red-Thioredoxin  (system)
   Genes: trxB
Subsystem: thioredoxin pathway

1. 3-dehydroquinate dehydratase, EC 4.2.1.10
   3-dehydroquinate <-> 3-dehydroshikimate + H2O  (system)
   Genes: BAD_RS03765
Subsystem: gallate biosynthesis

1. 3-dehydroquinate dehydratase, EC 4.2.1.10
   3-dehydroquinate <-> 3-dehydroshikimate + H2O  (system)
   Genes: BAD_RS03765
Subsystem: quinate degradation I

1. 3-dehydroquinate dehydratase, EC 4.2.1.10
   3-dehydroquinate <-> 3-dehydroshikimate + H2O  (system)
   Genes: BAD_RS03765
Subsystem: quinate degradation II

1. enolase;phosphoglycerate enolase;phosphopyruvate hydratase, EC 4.2.1.11
   2-phospho-D-glycerate <-> phosphoenolpyruvate + H2O  (system)
   Genes: eno
2. pyruvate kinase, EC 2.7.1.40
   ADP + phosphoenolpyruvate + H+ -> ATP + pyruvate  (system)
   Genes: pyk
Subsystem: Entner-Doudoroff pathway III (semi-phosphorylative)

1. enolase;phosphoglycerate enolase;phosphopyruvate hydratase, EC 4.2.1.11
   2-phospho-D-glycerate <-> phosphoenolpyruvate + H2O  (system)
   Genes: eno
2. pyruvate kinase, EC 2.7.1.40
   ADP + phosphoenolpyruvate + H+ -> ATP + pyruvate  (system)
   Genes: pyk
Subsystem: photosynthetic 3-hydroxybutanoate biosynthesis (engineered)

1. 3-oxo-cis-Delta5-dodecenoyl-[acp] reductase, EC 1.1.1.100
   NADPH + H+ + O-[S-3-oxo-(5Z-dodecenoylpantetheine)-4'-phosphoryl]-L-serine residue -> NADP+ + O-[S-(3R)-hydroxy-(5Z)-dodecenoylpantetheine-4'-phosphoryl]-L-serine residue  (system)
   Genes: BAD_RS05000
Subsystem: (5Z)-dodecenoate biosynthesis II

1. long-chain-fatty-acidmdashCoA ligase;long-chain-fatty-acid-CoA ligase;Very long-chain acyl-CoA synthetase, EC 6.2.1.3
   ATP + CoA + Long-Chain-Fatty-Acids -> AMP + Long-Chain-Acyl-CoAs + diphosphate  (system)
   Genes: BAD_RS04130 or BAD_RS04155 or BAD_RS07435
Subsystem: alkane biosynthesis II